# Cardiolipin Biosynthesis CL(20:5(5Z,8Z,11Z,14Z,17Z)/16:0/18:4(6Z,9Z,12Z,15Z)/22:5(7Z,10Z,13Z,16Z,19Z)) (SMP0233728)

Organism: Homo sapiens
Category: Metabolite Pathway / Metabolic

## Description
Cardiolipin (CL) is an important component of the inner mitochondrial membrane where it constitutes about 20% of the total lipid composition. It is essential for the optimal function of numerous enzymes that are involved in mitochondrial energy metabolism (Wikipedia). Cardiolipin biosynthesis occurs mainly in the mitochondria, but there also exists an alternative synthesis route for CDP-diacylglycerol that takes place in the endoplasmic reticulum. This second route may supplement this pathway. All membrane-localized enzymes are coloured dark green in the image. First, dihydroxyacetone phosphate (or glycerone phosphate) from glycolysis is used by the cytosolic enzyme glycerol-3-phosphate dehydrogenase [NAD(+)] to synthesize sn-glycerol 3-phosphate. Second, the mitochondrial outer membrane enzyme glycerol-3-phosphate acyltransferase esterifies an acyl-group to the sn-1 position of sn-glycerol 3-phosphate to form 1-acyl-sn-glycerol 3-phosphate (lysophosphatidic acid or LPA). Third, the enzyme 1-acyl-sn-glycerol-3-phosphate acyltransferase converts LPA into phosphatidic acid (PA or 1,2-diacyl-sn-glycerol 3-phosphate) by esterifying an acyl-group to the sn-2 position of the glycerol backbone. PA is then transferred to the inner mitochondrial membrane to continue cardiolipin synthesis. Fourth, magnesium-dependent phosphatidate cytidylyltransferase catalyzes the conversion of PA into CDP-diacylglycerol. Fifth, CDP-diacylglycerol--glycerol-3-phosphate 3-phosphatidyltransferase synthesizes phosphatidylglycerophosphate (PGP). Sixth, phosphatidylglycerophosphatase and protein-tyrosine phosphatase dephosphorylates PGP to form phosphatidylglycerol (PG). Last, cardiolipin synthase catalyzes the synthesis of cardiolipin by transferring a phosphatidyl group from a second CDP-diacylglycerol to PG. It requires a divalent metal cation cofactor.

## Reactions among these elements
1. Dihydroxyacetone phosphate + NADH => Glycerol 3-phosphate + NAD; catalysed by Glycerol-3-phosphate dehydrogenase [NAD(+)], cytoplasmic (GPD1)
2. Eicosapentaenoyl-CoA + Glycerol 3-phosphate => Coenzyme A + LysoPA(20:5(5Z,8Z,11Z,14Z,17Z)/0:0); catalysed by Glycerol-3-phosphate acyltransferase (GPAM)

## Proteins
Glycerol-3-phosphate dehydrogenase [NAD(+)], cytoplasmic (GPD1, P21695); 1-Acyl-sn-glycerol-3-phosphate acyltransferase epsilon (AGPAT5, Q9NUQ2); Phosphatidate cytidylyltransferase 2 (CDS2, O95674); CDP-diacylglycerol--glycerol-3-phosphate 3-phosphatidyltransferase, mitochondrial (PGS1, Q32NB8); Phosphatidylglycerophosphatase and protein-tyrosine phosphatase 1 (PTPMT1, Q8WUK0); Cardiolipin synthase (CRLS1, Q9UJA2); Glycerol-3-phosphate acyltransferase

## Genes in the diagram
GPAM

## Metabolites
Coenzyme A; Cytidine monophosphate; Cytidine triphosphate; Dihydroxyacetone phosphate; Eicosapentaenoyl-CoA; Glycerol 3-phosphate; Hydrogen Ion; LysoPA(20:5(5Z,8Z,11Z,14Z,17Z)/0:0); NAD; NADH; PA(20:5(5Z,8Z,11Z,14Z,17Z)/16:0); PG(16:0/16:0); Phosphate; Pyrophosphate; Water

## References
PMID 24549054, PMID 7772607, PMID 14702039, PMID 17974005, PMID 15164054